Pathway: Oxidative phosphorylation - Brachyspira hyodysenteriae WA1
KEGG pathway bhy00190
Organism: Brachyspira hyodysenteriae WA1 (Prokaryotes > Bacteria > Spirochaetota > Brachyspira)
Genes are placed on KEGG's reference pathway by orthology. The organism may not use every step.
Class: Metabolism > Energy metabolism

Reactions:
Ubiquinone + NADH + H+ => Ubiquinol + NAD+. Ubiquinone + NADH + H+ + 4 H+ <=> Ubiquinol + NAD+ + 4 H+ (R11945, EC 7.1.1.2). Catalysed by NADH-quinone oxidoreductase subunit E: nuoE (BHWA1_02504); NADH-quinone oxidoreductase subunit F: nuoF (BHWA1_01469); NADH-quinone oxidoreductase subunit G: nuoG (BHWA1_01468).

Other genes on the map:
atpB (BHWA1_00203): F0F1 ATP synthase subunit beta [K02112; EC 7.1.2.2, 7.2.2.1]
BHWA1_00770: V/A-type H+/Na+-transporting ATPase subunit G/H [K02107]
atpC (BHWA1_01211): F0F1 ATP synthase subunit epsilon [K02114]
atpE (BHWA1_01912): V-type ATP synthase subunit E [K02121]
atpA (BHWA1_01914): V-type ATP synthase subunit A [K02117; EC 7.1.2.2, 7.2.2.1]
atpB (BHWA1_01915): V-type ATP synthase subunit B [K02118]
atpD (BHWA1_01916): V-type ATP synthase subunit D [K02120]
BHWA1_01917: V/A-type H+/Na+-transporting ATPase subunit I [K02123]
atpK (BHWA1_01918): V-type ATP synthase subunit K [K02124]
atpB (BHWA1_02188): putative F0F1-type ATP synthase, subunit A [K02108]
atpE (BHWA1_02189): putative F0F1-type ATP synthase, subunit C [K02110]
atpF (BHWA1_02190): putative F0F1-type ATP synthase, subunit B [K02109]
atpH (BHWA1_02191): F0F1-type ATP synthase, delta subunit [K02113]
atpH (BHWA1_02192): F0F1-type ATP synthase, delta subunit [K02113]
atpA (BHWA1_02193): F0F1-type ATP synthase, alpha subunit [K02111; EC 7.1.2.2, 7.2.2.1]
atpG (BHWA1_02194): putative F0F1-type ATP synthase, gamma subunit [K02115]

Compounds on the reference map, across all species:
H2O; ATP; NAD+; NADH; Oxygen; ADP; Orthophosphate; Diphosphate; Succinate; H+; Fumarate; Triphosphate

Modules complete in this genome:
F-type ATPase, prokaryotes and chloroplasts (M00157)
